AGORA2 Streptococcus pneumoniae 2071247: Squalene and cholesterol synthesis
Organism: Streptococcus pneumoniae 2071247
5 reactions and 5 genes.

- CoA + H+ + Hydroxymethylglutaryl-CoA ⇌ Acetoacetyl-CoA + Acetyl-CoA + H2O in the cytosol. Hydroxymethylglutaryl CoA synthase (EC 2.3.3.10), encoded by AMCSP15_RS11090.
- ATP + (R)-mevalonate → (R)-5-phosphonatomevalonate(3-) + ADP + H+ in the cytosol. Mevalonate Kinase (ATP) Cytosol, encoded by AMCSP15_RS05270.
- (R)-5-phosphonatomevalonate(3-) + ATP → (R)-5-Diphosphomevalonate + ADP in the cytosol. Phosphomevalonate Kinase, Cytosol, encoded by AMCSP15_RS05280.
- (R)-5-Diphosphomevalonate + ATP → ADP + CO2 + Isopentenyl diphosphate + phosphate in the cytosol. Diphosphomevalonate Decarboxylase, Cytosol, encoded by AMCSP15_RS05275.
- Isopentenyl diphosphate ⇌ Dimethylallyl diphosphate in the cytosol. Isopentenyl-Diphosphate D-Isomerase (EC 5.3.3.2), encoded by AMCSP15_RS05285.